Cardiolipin Biosynthesis CL(a-13:0/i-19:0/i-24:0/i-17:0) (SMP0047829, PW048735)

Organism: Homo sapiens
Category: Metabolite Pathway / Disease

Summary:
Cardiolipin (CL) is an important component of the inner mitochondrial membrane where it constitutes about 20% of the total lipid composition. It is essential for the optimal function of numerous enzymes that are involved in mitochondrial energy metabolism. (Wikipedia) Cardiolipin biosynthesis occurs mainly in the mitochondria, but there also exists an alternative synthesis route for CDP-diacylglycerol that takes place in the endoplasmic reticulum. This second route may supplement this pathway. All membrane-localized enzymes are coloured dark green in the image. First, dihydroxyacetone phosphate (or glycerone phosphate) from glycolysis is used by the cytosolic enzyme glycerol-3-phosphate dehydrogenase [NAD(+)] to synthesize sn-glycerol 3-phosphate. Second, the mitochondrial outer membrane enzyme glycerol-3-phosphate acyltransferase esterifies an acyl-group to the sn-1 position of sn-glycerol 3-phosphate to form 1-acyl-sn-glycerol 3-phosphate (lysophosphatidic acid or LPA). Third, the enzyme 1-acyl-sn-glycerol-3-phosphate acyltransferase converts LPA into phosphatidic acid (PA or 1,2-diacyl-sn-glycerol 3-phosphate) by esterifying an acyl-group to the sn-2 position of the glycerol backbone. PA is then transferred to the inner mitochondrial membrane to continue cardiolipin synthesis. Fourth, magnesium-dependent phosphatidate cytidylyltransferase catalyzes the conversion of PA into CDP-diacylglycerol. Fifth, CDP-diacylglycerol--glycerol-3-phosphate 3-phosphatidyltransferase synthesizes phosphatidylglycerophosphate (PGP). Sixth, phosphatidylglycerophosphatase and protein-tyrosine phosphatase dephosphorylates PGP to form phosphatidylglycerol (PG). Last, cardiolipin synthase catalyzes the synthesis of cardiolipin by transferring a phosphatidyl group from a second CDP-diacylglycerol to PG. It requires a divalent metal cation cofactor. Newly synthesized cardiolipins undergo remodeling, a process carried out by the enzyme tafazzin. A mutated tafazzin gene disrupts this post-synthetic remodeling and causes Barth syndrome (BTHS), an X-linked human disease (PMID: 16973164). BTHS patients seem to lack acyl specificity and consequently, many potential cardiolipin species can exist (PMID: 16226238).

Steps:
1. NADH + Dihydroxyacetone phosphate + Hydrogen Ion => NAD + Glycerol 3-phosphate; catalyst: Glycerol-3-phosphate dehydrogenase [NAD(+)], cytoplasmic (GPD1)
2. Anteisotridecanoyl-CoA + Glycerol 3-phosphate => Coenzyme A + LPA(a-13:0/0:0); catalyst: Glycerol-3-phosphate acyltransferase 1, mitochondrial (GPAM)
3. LPA(a-13:0/0:0) + Isononadecanoyl-CoA => Coenzyme A + PA(a-13:0/i-19:0); catalyst: 1-acyl-sn-glycerol-3-phosphate acyltransferase epsilon (AGPAT5)
4. Cytidine triphosphate + PA(a-13:0/i-19:0) => CDP-DG(a-13:0/i-19:0) + Pyrophosphate; catalyst: Phosphatidate cytidylyltransferase 2 (CDS2); EC 2.7.7.41
5. CDP-DG(a-13:0/i-19:0) + Glycerol 3-phosphate => Cytidine monophosphate + PGP(a-13:0/i-19:0); catalyst: CDP-diacylglycerol--glycerol-3-phosphate 3-phosphatidyltransferase, mitochondrial (PGS1); EC 2.7.8.5
6. Water + PGP(a-13:0/i-19:0) => PG(a-13:0/i-19:0) + Phosphate; catalyst: Phosphatidylglycerophosphatase and protein-tyrosine phosphatase 1 (PTPMT1)
7. PG(a-13:0/i-19:0) + CDP-DG(i-24:0/i-17:0) => Cytidine monophosphate + CL(a-13:0/i-19:0/i-24:0/i-17:0); catalyst: Cardiolipin synthase (CRLS1)

Linked pathways:
Glycolysis via Dihydroxyacetone phosphate

Proteins:
Phosphatidate cytidylyltransferase 2 (CDS2, O95674); Cardiolipin synthase (CRLS1, Q9UJA2); CDP-diacylglycerol--glycerol-3-phosphate 3-phosphatidyltransferase, mitochondrial (PGS1, Q32NB8); Glycerol-3-phosphate acyltransferase 1, mitochondrial (GPAM, Q9HCL2); Glycerol-3-phosphate dehydrogenase [NAD(+)], cytoplasmic (GPD1, P21695); Phosphatidylglycerophosphatase and protein-tyrosine phosphatase 1 (PTPMT1, Q8WUK0); 1-acyl-sn-glycerol-3-phosphate acyltransferase epsilon (AGPAT5, Q9NUQ2)

Metabolites:
Anteisotridecanoyl-CoA; CDP-DG(a-13:0/i-19:0); CDP-DG(i-24:0/i-17:0); CL(a-13:0/i-19:0/i-24:0/i-17:0); Coenzyme A; Cytidine monophosphate; Cytidine triphosphate; Dihydroxyacetone phosphate; Glycerol 3-phosphate; Hydrogen Ion; Isononadecanoyl-CoA; LPA(a-13:0/0:0); NAD; NADH; PA(a-13:0/i-19:0); PG(a-13:0/i-19:0); PGP(a-13:0/i-19:0); Phosphate; Pyrophosphate; Water

References:
PMID 16678169, PMID 21173190, PMID 22409430, PMID 18238778, PMID 16460752, PMID 24549054, PMID 7772607, PMID 14702039, PMID 17974005